# Cardiolipin Biosynthesis CL(i-12:0/i-21:0/i-15:0/i-19:0) (SMP0054146, PW055054)

Organism: Homo sapiens
Category: Disease

## Reactions and transport
1. NADH + Dihydroxyacetone phosphate + Hydrogen Ion => NAD + Glycerol 3-phosphate; catalyst: Glycerol-3-phosphate dehydrogenase [NAD(+)], cytoplasmic (GPD1)
2. Isododecanoyl-CoA + Glycerol 3-phosphate => Coenzyme A + LPA(i-12:0/0:0); catalyst: Glycerol-3-phosphate acyltransferase 1, mitochondrial (GPAM)
3. LPA(i-12:0/0:0) + Isoheneicosanoyl-CoA => Coenzyme A + PA(i-12:0/i-21:0); catalyst: 1-acyl-sn-glycerol-3-phosphate acyltransferase epsilon (AGPAT5)
4. Cytidine triphosphate + PA(i-12:0/i-21:0) => CDP-DG(i-12:0/i-21:0) + Pyrophosphate; catalyst: Phosphatidate cytidylyltransferase 2 (CDS2); EC 2.7.7.41
5. CDP-DG(i-12:0/i-21:0) + Glycerol 3-phosphate => Cytidine monophosphate + PGP(i-12:0/i-21:0); catalyst: CDP-diacylglycerol--glycerol-3-phosphate 3-phosphatidyltransferase, mitochondrial (PGS1); EC 2.7.8.5
6. Water + PGP(i-12:0/i-21:0) => Phosphate + PG(i-12:0/i-21:0); catalyst: Phosphatidylglycerophosphatase and protein-tyrosine phosphatase 1 (PTPMT1)
7. CDP-DG(i-15:0/i-19:0) + PG(i-12:0/i-21:0) => Cytidine monophosphate + CL(i-12:0/i-21:0/i-15:0/i-19:0); catalyst: Cardiolipin synthase (CRLS1)

## Linked pathways
Glycolysis via Dihydroxyacetone phosphate

## Proteins
Phosphatidate cytidylyltransferase 2 (CDS2, O95674); Cardiolipin synthase (CRLS1, Q9UJA2); CDP-diacylglycerol--glycerol-3-phosphate 3-phosphatidyltransferase, mitochondrial (PGS1, Q32NB8); Glycerol-3-phosphate acyltransferase 1, mitochondrial (GPAM, Q9HCL2); Glycerol-3-phosphate dehydrogenase [NAD(+)], cytoplasmic (GPD1, P21695); Phosphatidylglycerophosphatase and protein-tyrosine phosphatase 1 (PTPMT1, Q8WUK0); 1-acyl-sn-glycerol-3-phosphate acyltransferase epsilon (AGPAT5, Q9NUQ2)

## Metabolites
CDP-DG(i-12:0/i-21:0); CDP-DG(i-15:0/i-19:0); CL(i-12:0/i-21:0/i-15:0/i-19:0); Coenzyme A; Cytidine monophosphate; Cytidine triphosphate; Dihydroxyacetone phosphate; Glycerol 3-phosphate; Hydrogen Ion; Isododecanoyl-CoA; Isoheneicosanoyl-CoA; LPA(i-12:0/0:0); NAD; NADH; PA(i-12:0/i-21:0); PG(i-12:0/i-21:0); PGP(i-12:0/i-21:0); Phosphate; Pyrophosphate; Water

## Summary
Cardiolipin (CL) is an important component of the inner mitochondrial membrane where it constitutes about 20% of the total lipid composition. It is essential for the optimal function of numerous enzymes that are involved in mitochondrial energy metabolism. (Wikipedia) Cardiolipin biosynthesis occurs mainly in the mitochondria, but there also exists an alternative synthesis route for CDP-diacylglycerol that takes place in the endoplasmic reticulum. This second route may supplement this pathway. All membrane-localized enzymes are coloured dark green in the image. First, dihydroxyacetone phosphate (or glycerone phosphate) from glycolysis is used by the cytosolic enzyme glycerol-3-phosphate dehydrogenase [NAD(+)] to synthesize sn-glycerol 3-phosphate. Second, the mitochondrial outer membrane enzyme glycerol-3-phosphate acyltransferase esterifies an acyl-group to the sn-1 position of sn-glycerol 3-phosphate to form 1-acyl-sn-glycerol 3-phosphate (lysophosphatidic acid or LPA). Third, the enzyme 1-acyl-sn-glycerol-3-phosphate acyltransferase converts LPA into phosphatidic acid (PA or 1,2-diacyl-sn-glycerol 3-phosphate) by esterifying an acyl-group to the sn-2 position of the glycerol backbone. PA is then transferred to the inner mitochondrial membrane to continue cardiolipin synthesis. Fourth, magnesium-dependent phosphatidate cytidylyltransferase catalyzes the conversion of PA into CDP-diacylglycerol. Fifth, CDP-diacylglycerol--glycerol-3-phosphate 3-phosphatidyltransferase synthesizes phosphatidylglycerophosphate (PGP). Sixth, phosphatidylglycerophosphatase and protein-tyrosine phosphatase dephosphorylates PGP to form phosphatidylglycerol (PG). Last, cardiolipin synthase catalyzes the synthesis of cardiolipin by transferring a phosphatidyl group from a second CDP-diacylglycerol to PG. It requires a divalent metal cation cofactor. Newly synthesized cardiolipins undergo remodeling, a process carried out by the enzyme tafazzin. A mutated tafazzin gene disrupts this post-synthetic remodeling and causes Barth syndrome (BTHS), an X-linked human disease (PMID: 16973164). BTHS patients seem to lack acyl specificity and consequently, many potential cardiolipin species can exist (PMID: 16226238).

## References
PMID 16678169, PMID 21173190, PMID 22409430, PMID 18238778, PMID 16460752, PMID 24549054, PMID 7772607, PMID 14702039, PMID 17974005